Path2Models BMID000000141327: Reactions with no subsystem (part 1 of 8)
Organism: Enterobacter aerogenes (strain ATCC 13048 / DSM 30053 / JCM 1235 / KCTC 2190 / NBRC 13534 / NCIMB 10102 / NCTC 10006)
1051 reactions and 793 genes.

1. R07462 (MNXR17316_i), EC 2.7.7.73
   C15814 ⇌ C15815  (intracellular)
   Genes: EAE_08170
   KEGG R07462

2. R07465 (MNXR17319_i)
   2-iminoacetate + C15815 + L-tyrosine zwitterion ⇌ 4-methyl-5-(2-phosphonatooxyethyl)thiazole(2-)  (intracellular)
   Genes: EAE_08160
   KEGG R07465

3. R07464 (MNXR17318_i)
   4-methyl-5-(2-phosphonatooxyethyl)thiazole(2-) ⇌ C15815 + 1-deoxy-D-xylulose 5-phosphate(2-) + L-tyrosine zwitterion  (intracellular)
   Genes: EAE_08160 or EAE_08155
   KEGG R07464

4. MNXR24802_i, EC 2.8.1.10
   2-iminoacetate + 1-deoxy-D-xylulose 5-phosphate(2-) + a thiocarboxy-adenylated-[ThiS-Protein] ⇌ a ThiS sulfur-carrier protein + 2 H2O + (R,Z)- 2-(2-carboxy-4-methylthiazol-5(2H)-ylidene)ethyl phosphate  (intracellular)
   Genes: MetaCyc_GHNA_1670_MONOMER

5. MNXR24017_i, EC 2.7.7.73
   diphosphate(3-) + a carboxy-adenylated-[ThiS sulfur-carrier protein] ⇌ a ThiS sulfur-carrier protein + ATP  (intracellular)

6. MNXR62641_i, EC 2.5.1.3
   2 H(+) + 2-Methyl-4-amino-5-hydroxymethylpyrimidine diphosphate + (R,Z)- 2-(2-carboxy-4-methylthiazol-5(2H)-ylidene)ethyl phosphate ⇌ diphosphate(3-) + CO(2) + thiamine(1+) monophosphate(2-)  (intracellular)
   Genes: MetaCyc_GHNA_1673_MONOMER

7. pyruvate:NAD+ 2-oxidoreductase (CoA-acetylating) (MNXR4132_i), EC 1.2.1.-, 1.2.1.51, 1.2.4.1, 1.8.1.4, 2.3.1.12
   CoA + pyruvate + NAD(+) ⇌ NADH(2-) + CO(2) + acetyl-CoA(4-)  (intracellular)
   Genes: EAE_10070 or EAE_11380 or EAE_11385 or EAE_11390 or EAE_14720 or EAE_15120 or EAE_22035 or MetaCyc_GHNA_2320_MONOMER or MetaCyc_GHNA_3060_MONOMER
   KEGG R00209

8. Acetyl-CoA:carbon-dioxide ligase (ADP-forming) (MNXR48676_i), EC 6.4.1.2
   acetyl-CoA(4-) + Carboxybiotin-carboxyl-carrier protein ⇌ malonyl-CoA(5-) + Holo-[carboxylase]  (intracellular)
   Genes: EAE_04695 or EAE_04700 or EAE_11720 or EAE_24580
   KEGG R04386

9. biotin-carboxyl-carrier-protein:carbon-dioxide ligase (ADP-forming) (MNXR48675_i), EC 6.3.4.14
   ATP + bicarbonate + Holo-[carboxylase] ⇌ Carboxybiotin-carboxyl-carrier protein + ADP + phosphate  (intracellular)
   Genes: EAE_04700 or EAE_04695 or EAE_11720 or EAE_24580
   KEGG R04385

10. Tetrahydrosarcinapterin + Acetyl-CoA <=> 5-Methyl-H4SPT + CoA + CO (R10219_i), EC 2.3.1.-
   5,6,7,8-tetrahydrosarcinapterin + acetyl-CoA(4-) ⇌ 5-methyltetrahydrosarcinapterin(4-) + CoA + carbon monoxide(1+)  (intracellular)
   Genes: EAE_17615
   KEGG R10219

11. MNXR55828_i, EC 2.3.1.12
   (R)-dihydrolipoamide + acetyl-CoA(4-) ⇌ CoA + S-acetyldihydrolipoamide  (intracellular)
   Genes: MetaCyc_GHNA_2321_MONOMER

12. MNXR24111_i, EC 2.3.1.12
   CoA + a [pyruvate dehydrogenase E2 protein] N6-S-acetyldihydrolipoyl-L-lysine ⇌ a [pyruvate dehydrogenase E2 protein] N6-dihydrolipoyl-L-lysine + acetyl-CoA(4-)  (intracellular)
   Genes: MetaCyc_GHNA_2320_MONOMER or MetaCyc_GHNA_3060_MONOMER or MetaCyc_GHNA_2321_MONOMER

13. MNXR24110_i, EC 1.8.1.4
   H(+) + NADH(2-) + a [pyruvate dehydrogenase E2 protein] N6-lipoyl-L-lysine ⇌ a [pyruvate dehydrogenase E2 protein] N6-dihydrolipoyl-L-lysine + NAD(+)  (intracellular)
   Genes: MetaCyc_GHNA_2320_MONOMER or MetaCyc_GHNA_3060_MONOMER or MetaCyc_GHNA_2322_MONOMER

14. 2-Propyn-1-al:NAD+ oxidoreductase (MNXR15207_i), EC 1.2.1.3
   H2O + prop-2-ynal + NAD(+) ⇌ 2 H(+) + NADH(2-) + propynoate  (intracellular)
   Genes: EAE_01340
   KEGG R02940

15. 2-Oxoglutarate dehydrogenase complex (MNXR595_i), EC 1.2.1.52, 1.2.4.2, 1.8.1.4, 2.3.1.61
   CoA + 2-oxoglutarate + NAD(+) ⇌ NADH(2-) + CO(2) + succinyl-CoA(5-)  (intracellular)
   Genes: EAE_11390 or EAE_14170 or EAE_14175
   KEGG R08549

16. 2-oxoglutarate:[dihydrolipoyllysine-residue succinyltransferase]-lipoyllysine 2-oxidoreductase (decarboxylating, acceptor-succinylating) (MNXR48458_i), EC 1.2.4.2
   2 H(+) + 2-oxoglutarate + Enzyme N6-(lipoyl)lysine ⇌ CO(2) + [Dihydrolipoyllysine-residue succinyltransferase] S-succinyldihydrolipoyllysine  (intracellular)
   Genes: EAE_11390 or EAE_14170 or EAE_14175
   KEGG R01700

17. R09094 (MNXR55423_i)
   H(+) + formate ⇌ CO(2) + H2  (intracellular)
   Genes: EAE_07405 or EAE_07410 or EAE_07415 or EAE_07420 or EAE_17440 or EAE_19855 or EAE_19860 or EAE_19865 or MetaCyc_GHNA_343_MONOMER
   KEGG R09094

18. RXN-13158.c (MNXR5662_i), EC 1.1.1.85
   NAD(+) + (2R,3S)-3-isopropylmalate(2-) ⇌ NADH(2-) + CO(2) + 4-methyl-2-oxopentanoate  (intracellular)
   Genes: EAE_11180 or MetaCyc_GHNA_2280_MONOMER
   KEGG R10052

19. MNXR62335_i, EC 1.1.5.6
   H(+) + an electron-transfer-related quinone + formate ⇌ CO(2) + an electron-transfer-related quinol  (intracellular)
   Genes: MetaCyc_GHNA_4037_MONOMER or MetaCyc_GHNA_4039_MONOMER or MetaCyc_GHNA_4040_MONOMER

20. MNXR49238_i, EC 1.4.5.-
   NH4(+) + pyruvate + an electron-transfer-related quinol ⇌ D-alanine zwitterion + H2O + an electron-transfer-related quinone  (intracellular)

21. MNXR62325_i, EC 1.4.5.1
   H2O + an electron-transfer-related quinone + a D-amino acid ⇌ NH4(+) + a 2-oxocarboxylate + an electron-transfer-related quinol  (intracellular)
   Genes: MetaCyc_GHNA_3470_MONOMER

22. D-amino-acid:(acceptor) oxidoreductase (deaminating) (MNXR60369_i), EC 1.4.99.1
   H2O + a D-amino acid + an oxidized electron acceptor ⇌ H(+) + NH4(+) + AH2 + a 2-oxocarboxylate  (intracellular)
   Genes: MetaCyc_GHNA_3470_MONOMER or MetaCyc_GHNA_4478_MONOMER
   KEGG R07166

23. succinate:acceptor oxidoreductase (MNXR56677_i), EC 1.3.99.1
   AH2 + fumarate(2-) ⇌ succinate(2-) + an oxidized electron acceptor  (intracellular)
   Genes: EAE_09225 or EAE_09230 or EAE_09235 or EAE_09240 or EAE_14150 or EAE_14155 or EAE_14160 or EAE_14165 or EAE_18220 or MetaCyc_GHNA_1882_MONOMER or MetaCyc_GHNA_1883_MONOMER or MetaCyc_GHNA_1884_MONOMER or MetaCyc_GHNA_1885_MONOMER or MetaCyc_GHNA_2891_MONOMER or MetaCyc_GHNA_2892_MONOMER
   KEGG R00412

24. donor:hydrogen-peroxide oxidoreductase (MNXR59494_i), EC 1.11.1.16, 1.11.1.21, 1.11.1.7
   2 H2O + an oxidized electron acceptor ⇌ hydrogen peroxide + AH2  (intracellular)
   Genes: MetaCyc_GHNA_522_MONOMER or MetaCyc_GHNA_3988_MONOMER
   KEGG R03532

25. MNXR62255_i
   2 H(+) + ascorbate + an oxidized electron acceptor ⇌ AH2 + Ascorbate radical  (intracellular)

26. MNXR63289_i
   H(+) + 2-acetyllactate + an oxidized electron acceptor ⇌ CO(2) + butane-2,3-dione + AH2  (intracellular)

27. MNXR63425_i, EC 1.5.1.-
   4 H(+) + 2 4-hydroxy-1-pyrroline-2-carboxylate + AH2 ⇌ 2 cis-4-hydroxy-D-proline zwitterion + an oxidized electron acceptor  (intracellular)

28. L-sorbose:acceptor 1-oxidoreductase (MNXR61183_i), EC 1.1.99.32
   AH2 + L-xylo-hexos-2-ulose ⇌ L-sorbopyranose + an oxidized electron acceptor  (intracellular)
   KEGG R09551

29. D-Sorbitol:(acceptor) 1-oxidoreductase (MNXR59278_i), EC 1.1.99.21
   AH2 + L-sorbopyranose ⇌ D-glucitol + an oxidized electron acceptor  (intracellular)
   KEGG R01697

30. MNXR62680_i, EC 1.3.99.-
   AH2 + (2E)-3-[(3aS,4S,5R,7aS)-5-hydroxy-7a-methyl-1-oxo-octahydro-1H-inden-4-yl]prop-2-enoyl-CoA ⇌ 5-hydroxy-3-[(3aS,4S,5R,7aS)-7a-methyl-1,5-dioxo-octahydro-1H-inden-4-yl]propanoyl-CoA + an oxidized electron acceptor  (intracellular)

31. MNXR22342_i, EC 1.1.1.145
   H(+) + NADPH + 3-[(3aS,4S,7aS)-7a-methyl-1,5-dioxo-octahydro-1H-inden-4-yl]propanoyl-CoA ⇌ 5-hydroxy-3-[(3aS,4S,5R,7aS)-7a-methyl-1,5-dioxo-octahydro-1H-inden-4-yl]propanoyl-CoA + NADP(+)  (intracellular)

32. MNXR32674_i, EC 1.1.1.-, 1.1.1.21, 1.1.1.307
   H(+) + NADPH + aldehydo-D-xylose ⇌ NADP(+) + xylitol  (intracellular)
   Genes: MetaCyc_GHNA_2565_MONOMER

33. 2-dehydro-D-gluconate:NADP+ 2-oxidoreductase (MNXR1609_i), EC 1.1.1.274
   H(+) + NADPH + 2,5-didehydro-D-gluconate ⇌ NADP(+) + 2-dehydro-D-gluconate  (intracellular)
   Genes: MetaCyc_GHNA_4221_MONOMER or MetaCyc_GHNA_716_MONOMER or MetaCyc_GHNA_2411_MONOMER
   KEGG R05823

34. D-Gluconate:acceptor 2-oxidoreductase (MNXR56657_i), EC 1.1.99.3
   AH2 + 2-dehydro-D-gluconate ⇌ D-gluconate + an oxidized electron acceptor  (intracellular)
   Genes: MetaCyc_GHNA_3561_MONOMER or MetaCyc_GHNA_3562_MONOMER or MetaCyc_GHNA_3563_MONOMER
   KEGG R01742

35. MNXR62000_i
   pyruvate + AH2 ⇌ (S)-lactate + an oxidized electron acceptor  (intracellular)
   Genes: MetaCyc_GHNA_1260_MONOMER

36. MNXR62777_i, EC 1.3.99.-
   H(+) + AH2 + N-methylmyosmine ⇌ (S)-nicotine + an oxidized electron acceptor  (intracellular)

37. MNXR24689_i, EC 1.14.14.1
   (S)-nicotine + a reduced flavoprotein ⇌ nicotine-Δ1'5'-iminium ion + an oxidized flavoprotein  (intracellular)
   Genes: MetaCyc_GHNA_3909_MONOMER

38. MNXR62772_i, EC 1.14.14.1
   D-mannopyranose + H2O + an oxidized flavoprotein ⇌ a reduced flavoprotein + 1,5-anhydro-D-mannitol + dioxygen  (intracellular)
   Genes: MetaCyc_GHNA_3909_MONOMER

39. alkane,reduced-flavoprotein:oxygen oxidoreductase (RH-hydroxylating) (MNXR59606_i), EC 1.14.14.1
   H2O + an oxidized flavoprotein + a primary alcohol ⇌ a reduced flavoprotein + A + dioxygen  (intracellular)
   Genes: MetaCyc_GHNA_3909_MONOMER
   KEGG R04122

40. MNXR64130_i, EC 1.14.14.1
   hydroxybupropion + H2O + an oxidized flavoprotein ⇌ a reduced flavoprotein + dioxygen + bupropion  (intracellular)
   Genes: MetaCyc_GHNA_3909_MONOMER

41. MNXR24636_i, EC 1.14.14.1
   H2O + an oxidized flavoprotein + 2'-hydroxynicotine ⇌ (S)-nicotine + a reduced flavoprotein + dioxygen  (intracellular)
   Genes: MetaCyc_GHNA_3909_MONOMER

42. MNXR64120_i, EC 1.14.14.1
   H2O + an oxidized flavoprotein + trans-3-hydroxycotinine ⇌ a reduced flavoprotein + dioxygen + (-)-cotinine  (intracellular)
   Genes: MetaCyc_GHNA_3909_MONOMER

43. MNXR21195_i, EC 1.14.14.1
   H2O + an oxidized flavoprotein + formaldehyde + N-acetylserotonin ⇌ melatonin + a reduced flavoprotein + dioxygen  (intracellular)
   Genes: MetaCyc_GHNA_3909_MONOMER

44. MNXR64127_i, EC 1.14.14.1
   N'-hydroxymethyl-norcotinine + H2O + an oxidized flavoprotein ⇌ a reduced flavoprotein + dioxygen + (-)-cotinine  (intracellular)
   Genes: MetaCyc_GHNA_3909_MONOMER

45. MNXR23379_i, EC 1.14.14.1
   hydroxyacetone + H2O + an oxidized flavoprotein ⇌ a reduced flavoprotein + acetone + dioxygen  (intracellular)
   Genes: MetaCyc_GHNA_3909_MONOMER

46. MNXR23496_i, EC 1.14.14.1
   H2O + an oxidized flavoprotein + 3,4-dihydroxybenzaldehyde ⇌ a reduced flavoprotein + dioxygen + 4-hydroxybenzaldehyde  (intracellular)
   Genes: MetaCyc_GHNA_3909_MONOMER

47. MNXR64122_i, EC 1.14.14.1
   5'-hydroxycotinine + H2O + an oxidized flavoprotein ⇌ a reduced flavoprotein + dioxygen + (-)-cotinine  (intracellular)
   Genes: MetaCyc_GHNA_3909_MONOMER

48. MNXR19333_i, EC 1.13.12.16
   nitroethane + dioxygen ⇌ nitrite + acetaldehyde + MNXM9214_i  (intracellular)
   Genes: MetaCyc_GHNA_3815_MONOMER or MetaCyc_GHNA_3958_MONOMER

49. fluoroacetaldehyde:L-threonine aldehydetransferase (MNXR8202_i), EC 2.2.1.8
   4-fluoro-L-threonine zwitterion + acetaldehyde ⇌ L-threonine zwitterion + fluoroacetaldehyde  (intracellular)
   KEGG R07247

50. fluoroacetaldehyde:NAD+ oxidoreductase (MNXR8037_i), EC 1.2.1.69
   H2O + fluoroacetaldehyde + NAD(+) ⇌ 2 H(+) + NADH(2-) + fluoroacetate  (intracellular)
   KEGG R07156

51. L-Histidinol:NAD+ oxidoreductase (MNXR2968_i), EC 1.1.1.23
   3 H(+) + 2 NADH(2-) + L-histidine zwitterion ⇌ L-histidinol(1+) + H2O + 2 NAD(+)  (intracellular)
   Genes: EAE_23375 or MetaCyc_GHNA_1180_MONOMER or MetaCyc_GHNA_4741_MONOMER
   KEGG R01158

52. 3-methyl-2-oxobutanoate:NAD+ oxidoreductase (CoA-mehtylpropanoylating) (MNXR3956_i), EC 1.2.1.25
   CoA + 3-methyl-2-oxobutanoate + NAD(+) ⇌ NADH(2-) + CO(2) + isobutyryl-CoA  (intracellular)
   KEGG R01210

53. MNXR52040_i, EC 1.1.5.6
   2 H(+) + formate + a menaquinone ⇌ H(+) + CO(2) + a menaquinol  (intracellular)
   Genes: MetaCyc_GHNA_1499_MONOMER or MetaCyc_GHNA_1500_MONOMER or MetaCyc_GHNA_1501_MONOMER or MetaCyc_GHNA_1502_MONOMER or MetaCyc_GHNA_4037_MONOMER or MetaCyc_GHNA_4039_MONOMER or MetaCyc_GHNA_4040_MONOMER

54. MNXR52032_i, EC 1.8.5.3
   H2O + dimethyl sulfide + a menaquinone ⇌ a menaquinol + dimethyl sulfoxide  (intracellular)
   Genes: MetaCyc_GHNA_946_MONOMER or MetaCyc_GHNA_3083_MONOMER or MetaCyc_GHNA_3084_MONOMER or MetaCyc_GHNA_3085_MONOMER or MetaCyc_GHNA_3741_MONOMER or MetaCyc_GHNA_3742_MONOMER or MetaCyc_GHNA_3743_MONOMER

55. MNXR52112_i, EC 1.3.5.4
   succinate(2-) + a menaquinone ⇌ a menaquinol + fumarate(2-)  (intracellular)
   Genes: MetaCyc_GHNA_1882_MONOMER or MetaCyc_GHNA_1883_MONOMER

56. MNXR52433_i, EC 1.7.2.3
   H2O + trimethylamine + a menaquinone ⇌ H(+) + a menaquinol + trimethylamine N-oxide  (intracellular)
   Genes: MetaCyc_GHNA_246_MONOMER or MetaCyc_GHNA_946_MONOMER or MetaCyc_GHNA_1219_MONOMER

57. MNXR52452_i, EC 1.1.5.4
   a menaquinol + oxaloacetate ⇌ a menaquinone + (S)-malate  (intracellular)

58. MNXR63934_i, EC 1.3.5.3
   protoporphyrinogen(2-) + 3 a menaquinone ⇌ 3 a menaquinol + Protoporphyrin  (intracellular)

59. MNXR52426_i, EC 1.7.5.1
   2 H(+) + nitrite + H2O + a menaquinone ⇌ 2 H(+) + nitrate + a menaquinol  (intracellular)
   Genes: MetaCyc_GHNA_3426_MONOMER or MetaCyc_GHNA_3431_MONOMER or MetaCyc_GHNA_3432_MONOMER or MetaCyc_GHNA_3433_MONOMER or MetaCyc_GHNA_3434_MONOMER or MetaCyc_GHNA_4053_MONOMER or MetaCyc_GHNA_4055_MONOMER or MetaCyc_GHNA_4056_MONOMER

60. nitric oxide, NADPH2:oxygen oxidoreductase (MNXR3850_i), EC 1.14.12.17
   H(+) + 2 nitrate + NADP(+) ⇌ 2 nitric oxide + 2 dioxygen + NADPH  (intracellular)
   Genes: MetaCyc_GHNA_171_MONOMER
   KEGG R05725

61. MNXR63083_i, EC 1.7.2.-
   3 H(+) + a reduced c-type cytochrome + nitric oxide ⇌ ferricytochrome c + hydroxylamine  (intracellular)

62. MNXR61449_i, EC 1.10.2.2
   2 a reduced c-type cytochrome + L-glutamine residue ⇌ an ubiquinol + 2 ferricytochrome c  (intracellular)

63. MNXR62271_i, EC 1.1.5.5
   ethanol + L-glutamine residue ⇌ an ubiquinol + acetaldehyde  (intracellular)
   Genes: MetaCyc_GHNA_1247_MONOMER or MetaCyc_GHNA_3446_MONOMER

64. MNXR63912_i, EC 1.6.5.3, 1.6.5.9
   H(+) + NADH(2-) + L-glutamine residue ⇌ an ubiquinol + NAD(+)  (intracellular)
   Genes: MetaCyc_GHNA_849_MONOMER or MetaCyc_GHNA_4947_MONOMER

65. MNXR62045_i, EC 1.6.5.3
   5 H(+) + NADH(2-) + L-glutamine residue ⇌ 4 H(+) + an ubiquinol + NAD(+)  (intracellular)
   Genes: MetaCyc_GHNA_341_MONOMER or MetaCyc_GHNA_849_MONOMER or MetaCyc_GHNA_4937_MONOMER or MetaCyc_GHNA_4947_MONOMER

66. MNXR61961_i, EC 1.1.5.2
   beta-D-glucose + L-glutamine residue ⇌ an ubiquinol + D-glucono-1,5-lactone  (intracellular)
   Genes: MetaCyc_GHNA_2334_MONOMER or MetaCyc_GHNA_3579_MONOMER

67. MNXR62394_i, EC 1.2.5.1
   H2O + pyruvate + L-glutamine residue ⇌ CO(2) + an ubiquinol + acetate  (intracellular)
   Genes: MetaCyc_GHNA_2320_MONOMER or MetaCyc_GHNA_3060_MONOMER

68. MNXR64189_i, EC 1.3.5.1
   succinate(2-) + L-glutamine residue ⇌ an ubiquinol + fumarate(2-)  (intracellular)
   Genes: MetaCyc_GHNA_2889_MONOMER or MetaCyc_GHNA_2890_MONOMER

69. MNXR63900_i, EC 1.1.5.3
   L-glutamine residue + sn-glycerol 3-phosphate(2-) ⇌ an ubiquinol + glycerone phosphate  (intracellular)
   Genes: MetaCyc_GHNA_4916_MONOMER

70. MNXR21696_i, EC 2.1.1.64
   H(+) + an ubiquinol + S-adenosyl-L-homocysteine ⇌ S-adenosyl-L-methionine + a demethylated ubiquinol  (intracellular)
   Genes: MetaCyc_GHNA_4908_MONOMER

71. MNXR49698_i, EC 2.1.1.-
   S-adenosyl-L-homocysteine + a methylated methyl acceptor ⇌ S-adenosyl-L-methionine + a demethylated methyl acceptor  (intracellular)

72. MNXR24120_i, EC 2.4.99.17
   2 H(+) + an epoxyqueuosine34 in tRNA + adenine + L-methionine zwitterion ⇌ a 7-aminomethyl-7-deazaguanosine34 in tRNA + S-adenosyl-L-methionine  (intracellular)
   Genes: MetaCyc_GHNA_2550_MONOMER

73. MNXR63854_i, EC 2.4.2.29
   7-ammoniomethyl-7-deazaguanine + a guanine34 in tRNA ⇌ a 7-aminomethyl-7-deazaguanosine34 in tRNA + guanine  (intracellular)
   Genes: MetaCyc_GHNA_2551_MONOMER

74. MNXR62085_i, EC 2.4.2.29
   H(+) + queuine + a guanine34 in tRNA ⇌ guanine + queuosine at position 34 of a tRNA  (intracellular)
   Genes: MetaCyc_GHNA_2551_MONOMER

75. MNXR49556_i
   an epoxyqueuosine34 in tRNA ⇌ queuosine at position 34 of a tRNA  (intracellular)
   Genes: MetaCyc_GHNA_1897_MONOMER

76. MNXR24172_i, EC 3.2.2.1
   H2O + guanosine ⇌ aldehydo-D-ribose + guanine  (intracellular)

77. MNXR5507_i, EC 3.2.2.-
   H2O + cytidine ⇌ aldehydo-D-ribose + cytosine  (intracellular)

78. MNXR6175_i, EC 3.2.2.3
   H2O + uridine ⇌ uracil + aldehydo-D-ribose  (intracellular)
   Genes: MetaCyc_GHNA_2219_MONOMER

79. MNXR22786_i
   H(+) + ribose-1-arsenate + dihydrolipoate ⇌ lipoate + aldehydo-D-ribose + arsenite(1-)  (intracellular)
   Genes: MetaCyc_GHNA_4855_MONOMER

80. MNXR20082_i, EC 3.2.2.7
   H2O + adenosine ⇌ adenine + aldehydo-D-ribose  (intracellular)
   Genes: MetaCyc_GHNA_2219_MONOMER

81. MNXR62118_i, EC 2.7.1.15
   H(+) + ADP + D-ribose 5-phosphate ⇌ aldehydo-D-ribose + ATP  (intracellular)
   Genes: MetaCyc_GHNA_1508_MONOMER or MetaCyc_GHNA_1467_MONOMER

82. MNXR24255_i
   beta-D-ribose ⇌ aldehydo-D-ribose  (intracellular)

83. MNXR21687_i, EC 2.4.2.1
   5'-deoxy-5'-fluoroadenosine + phosphate ⇌ 5-fluoro-5-deoxy-D-ribose-1-phosphate + adenine  (intracellular)
   Genes: MetaCyc_GHNA_2165_MONOMER

84. MNXR21688_i, EC 5.3.1.-
   5-fluoro-5-deoxy-D-ribose-1-phosphate ⇌ 5-fluoro-5-deoxy-d-ribulose-1-phosphate  (intracellular)

85. MNXR21689_i
   fluoroacetaldehyde + glycerone phosphate ⇌ 5-fluoro-5-deoxy-d-ribulose-1-phosphate  (intracellular)

86. MNXR21667_i, EC 2.4.2.1
   5'-chloro-5'-deoxyadenosine + phosphate ⇌ 5-chloro-5-deoxyribose 1-phosphate + adenine  (intracellular)
   Genes: MetaCyc_GHNA_2165_MONOMER

87. ATP:3'-dephospho-CoA 5-triphosphoribosyltransferase (MNXR55961_i), EC 2.7.8.25
   adenine + 2'-(5''-triphosphoribosyl)-3'-dephospho-CoA ⇌ ATP + 3'-dephospho-CoA(2-)  (intracellular)
   Genes: MetaCyc_GHNA_1_MONOMER or MetaCyc_GHNA_3723_MONOMER
   KEGG R09675

88. MNXR24028_i, EC 1.20.4.1
   H2O + arsenite(1-) + an oxidized glutaredoxin ⇌ a reduced glutaredoxin + arsenate(2-)  (intracellular)
   Genes: MetaCyc_GHNA_4855_MONOMER

89. MNXR20655_i, EC 1.8.4.-
   2 glutathione + an oxidized glutaredoxin ⇌ glutathione disulfide(2-) + a reduced glutaredoxin  (intracellular)

90. MNXR62674_i, EC 1.8.4.9
   3 H(+) + selenous acid + AMP + glutathione disulfide(2-) ⇌ 2 H(+) + adenosine 5'-phosphoselenate + 2 glutathione  (intracellular)

91. S-(2-Hydroxyacyl)glutathione hydrolase (MNXR59599_i), EC 3.1.2.6
   H2O + S-(2-hydroxyacyl)glutathione ⇌ glutathione + 2-hydroxy carboxylate  (intracellular)
   Genes: MetaCyc_GHNA_3111_MONOMER or MetaCyc_GHNA_2417_MONOMER
   KEGG R04090

92. MNXR23095_i
   glutathione + intracellular S0 ⇌ S-sulfanylglutathionate(1-)  (intracellular)

93. MNXR37333_i
   2 H(+) + 2 S-sulfanylglutathionate(1-) ⇌ bisorganyltrisulfane + hydrogen sulfide  (intracellular)

94. MNXR37478_i
   a DsrC protein with an intramolecular disulfide bond + hydrogen sulfide ⇌ [DsrC] persulfide  (intracellular)

95. MNXR21811_i, EC 1.8.99.1
   3 H2O + [DsrC] persulfide ⇌ HSO(3)(-) + a DsrC protein with an intramolecular disulfide bond  (intracellular)
   Genes: MetaCyc_GHNA_394_MONOMER or MetaCyc_GHNA_395_MONOMER

96. MNXR21792_i
   a DsrC protein with an intramolecular disulfide bond ⇌ a DsrC sulfur carrier protein  (intracellular)

97. MNXR21790_i, EC 1.8.99.1
   3 H2O + [DsrC] persulfide ⇌ HSO(3)(-) + a DsrC sulfur carrier protein  (intracellular)
   Genes: MetaCyc_GHNA_394_MONOMER or MetaCyc_GHNA_395_MONOMER

98. MNXR21810_i
   a DsrEFH complex + [DsrC] persulfide ⇌ [DsrEFH complex] persulfide + a DsrC sulfur carrier protein  (intracellular)

99. MNXR37480_i
   a DsrEFH complex + a perthiol ⇌ [DsrEFH complex] persulfide + holo-[acyl-carrier protein]  (intracellular)

100. acyl-ACP:1-acyl-sn-glycerol-3-phosphate 2-O-acyltransferase (MNXR61131_i), EC 2.3.1.51
   a 1,2-diacylglycerol-3-phosphate + holo-[acyl-carrier protein] ⇌ 1-acyl-sn-glycerol 3-phosphate + acyl-[acyl-carrier protein]  (intracellular)
   Genes: MetaCyc_GHNA_720_MONOMER
   KEGG R09381

101. MNXR63931_i, EC 2.3.1.51
   a 1,2-diacylglycerol-3-phosphate + holo-[acyl-carrier protein] ⇌ 1-acyl-sn-glycerol 3-phosphate + a 2,3,4-saturated fatty acyl-[acp]  (intracellular)

102. acyl-ACP:sn-glycerol-3-phosphate 1-O-acyltransferase (MNXR61130_i), EC 2.3.1.15
   sn-glycerol 3-phosphate(2-) + acyl-[acyl-carrier protein] ⇌ 1-acyl-sn-glycerol 3-phosphate + holo-[acyl-carrier protein]  (intracellular)
   Genes: MetaCyc_GHNA_746_MONOMER or MetaCyc_GHNA_1726_MONOMER
   KEGG R09380

103. MNXR38007_i, EC 2.3.1.51
   1-palmitoyl-sn-glycerol 3-phosphate + a palmitoyl-[acp] ⇌ dipalmitoyl phosphatidate + holo-[acyl-carrier protein]  (intracellular)

104. MNXR38095_i, EC 2.3.1.129
   UDP-N-acetyl-alpha-D-glucosamine(2-) + an (3R)-3-hydroxymyristoyl-[acp] ⇌ UDP-3-O-[(3R)-3-hydroxytetradecanoyl]-N-acetyl-alpha-D-glucosamine + holo-[acyl-carrier protein]  (intracellular)
   Genes: MetaCyc_GHNA_2384_MONOMER

105. MNXR38093_i, EC 2.3.1.191
   H(+) + UDP-2,3-bis(3-hydroxytetradecanoyl)-D-glucosamine(2-) + holo-[acyl-carrier protein] ⇌ UDP-3-O-[(3R)-3-hydroxytetradecanoyl]-D-glucosamine(1-) + an (3R)-3-hydroxymyristoyl-[acp]  (intracellular)
   Genes: MetaCyc_GHNA_1712_MONOMER or MetaCyc_GHNA_2382_MONOMER

106. MNXR23879_i, EC 4.2.1.59
   H2O + a trans tetradec-2-enoyl-[acp] ⇌ an (3R)-3-hydroxymyristoyl-[acp]  (intracellular)
   Genes: MetaCyc_GHNA_2383_MONOMER

107. MNXR23878_i, EC 1.1.1.100
   H(+) + NADPH + a 3-oxo-myristoyl-[acp] ⇌ NADP(+) + an (3R)-3-hydroxymyristoyl-[acp]  (intracellular)
   Genes: MetaCyc_GHNA_480_MONOMER or MetaCyc_GHNA_2458_MONOMER or MetaCyc_GHNA_2724_MONOMER

108. Alditol:NADP+ 1-oxidoreductase (MNXR59407_i), EC 1.1.1.21
   H(+) + NADPH + an aldose ⇌ NADP(+) + polyol  (intracellular)
   Genes: MetaCyc_GHNA_715_MONOMER
   KEGG R02820

109. MNXR2525_i, EC 1.1.1.21
   H(+) + beta-D-galactose + NADPH ⇌ galactitol + NADP(+)  (intracellular)
   Genes: MetaCyc_GHNA_715_MONOMER

110. MNXR56584_i, EC 1.1.1.19
   L-gulonate + NADP(+) ⇌ H(+) + NADPH + D-glucuronate  (intracellular)
   Genes: MetaCyc_GHNA_715_MONOMER

111. MNXR61965_i, EC 5.3.1.12
   keto-D-fructuronate ⇌ D-glucuronate  (intracellular)
   Genes: MetaCyc_GHNA_810_MONOMER

112. MNXR61891_i, EC 3.2.1.31
   acceptor beta-D-glucuronoside + H2O ⇌ a primary alcohol + D-glucuronate  (intracellular)

113. MNXR57437_i, EC 1.11.2.3
   A + alkyl hydroperoxide ⇌ 2 a primary alcohol  (intracellular)
   Genes: MetaCyc_GHNA_2548_MONOMER

114. phosphate-monoester phosphohydrolase (MNXR56440_i), EC 3.1.3.1, 3.1.3.2
   a primary alcohol + phosphate ⇌ phosphate monoester (0) + H2O  (intracellular)
   Genes: MetaCyc_GHNA_2526_MONOMER or MetaCyc_GHNA_4398_MONOMER or MetaCyc_GHNA_4772_MONOMER or MetaCyc_GHNA_538_MONOMER or MetaCyc_GHNA_1739_MONOMER
   KEGG R00626

115. MNXR37387_i, EC 1.1.2.8
   a primary alcohol + 2 an oxidized cytochrome c550 ⇌ aldehyde + 2 a reduced cytochrome c550  (intracellular)
   Genes: MetaCyc_GHNA_1247_MONOMER or MetaCyc_GHNA_3446_MONOMER

116. 2-oxo-acid carboxy-lyase (aldehyde-forming) (MNXR14641_i), EC 4.1.1.1
   H(+) + a 2-oxocarboxylate ⇌ CO(2) + aldehyde  (intracellular)
   Genes: MetaCyc_GHNA_2114_MONOMER or MetaCyc_GHNA_2115_MONOMER
   KEGG R00636

117. alcohol:azurin oxidoreductase (MNXR37389_i), EC 1.1.9.1
   a primary alcohol + an oxidized azurin ⇌ aldehyde + a reduced azurin  (intracellular)
   Genes: MetaCyc_GHNA_1247_MONOMER or MetaCyc_GHNA_3446_MONOMER
   KEGG R09480

118. MNXR37386_i, EC 1.1.2.7
   2 an oxidized cytochrome cL + a primary alcohol ⇌ 2 a reduced cytochrome cL + aldehyde  (intracellular)
   Genes: MetaCyc_GHNA_1247_MONOMER or MetaCyc_GHNA_3446_MONOMER

119. primary_alcohol:NADP+ oxidoreductase (MNXR14636_i), EC 1.1.1.2, 1.1.1.71
   H(+) + aldehyde + NADPH ⇌ NADP(+) + a primary alcohol  (intracellular)
   Genes: MetaCyc_GHNA_715_MONOMER or MetaCyc_GHNA_1247_MONOMER or MetaCyc_GHNA_3446_MONOMER
   KEGG R00625, R07328

120. Carboxylic-ester hydrolase (MNXR59173_i), EC 3.1.1.1
   H(+) + fatty acid anion + a primary alcohol ⇌ carboxylic ester + H2O  (intracellular)
   Genes: MetaCyc_GHNA_4121_MONOMER or MetaCyc_GHNA_4852_MONOMER
   KEGG R00630

121. MNXR62107_i, EC 1.8.1.-
   H2O + NAD(+) + a primary alcohol ⇌ H(+) + NADH(2-) + alkyl hydroperoxide  (intracellular)
   Genes: MetaCyc_GHNA_288_MONOMER or MetaCyc_GHNA_2808_MONOMER

122. MNXR61450_i, EC 1.11.1.15
   [protein]-disulfide + H2O + a primary alcohol ⇌ alkyl hydroperoxide + 2 peptidyl-cysteine  (intracellular)
   Genes: MetaCyc_GHNA_112_MONOMER or MetaCyc_GHNA_2807_MONOMER

123. MNXR63926_i, EC 1.11.1.15
   thioredoxin + alkyl hydroperoxide ⇌ thioredoxin disulfide + H2O + a primary alcohol  (intracellular)
   Genes: MetaCyc_GHNA_4233_MONOMER or MetaCyc_GHNA_112_MONOMER or MetaCyc_GHNA_2807_MONOMER

124. Glycerophosphodiester glycerophosphohydrolase (MNXR59196_i), EC 3.1.4.46
   H2O + glycerol 1-phosphodiester ⇌ H(+) + sn-glycerol 3-phosphate(2-) + a primary alcohol  (intracellular)
   Genes: MetaCyc_GHNA_2436_MONOMER or MetaCyc_GHNA_1106_MONOMER or MetaCyc_GHNA_4912_MONOMER
   KEGG R00857

125. MNXR62064_i, EC 2.7.8.20
   an MDO-6-(glycerophospho)-D-glucose + 1,2-diacyl-sn-glycerol ⇌ an MDO-O-glucose + sn-glycerol 3-phosphate(2-)  (intracellular)
   Genes: MetaCyc_GHNA_2135_MONOMER

126. MNXR63889_i
   H(+) + ADP + 3-(3-sn-phosphatidyl)-sn-glycerol 1-phosphate ⇌ ATP + sn-glycerol 3-phosphate(2-)  (intracellular)
   Genes: MetaCyc_GHNA_4787_MONOMER

127. MNXR63856_i
   sn-glycerol 1-phosphate(2-) + a diacylglycerol prolipoprotein ⇌ a prolipoprotein + sn-glycerol 3-phosphate(2-)  (intracellular)
   Genes: MetaCyc_GHNA_441_MONOMER

128. MNXR61799_i, EC 3.4.23.36
   a prolipoprotein + H2O ⇌ a cleaved lipoprotein signal peptide + lipoprotein  (intracellular)
   Genes: MetaCyc_GHNA_2216_MONOMER

129. RXN-13805
   hexadecanedioyl-CoA: C37H60N7O19P3S + sn-glycerol 3-phosphate(2-) ⇌ CoA + 1-C16:0-DCA-2-LPA: C19H35O9P  (intracellular)
   Genes: MetaCyc_GHNA_746_MONOMER or MetaCyc_GHNA_1726_MONOMER

130. MNXR55516_i, EC 1.1.5.3, 1.1.99.5
   Ubiquinone-8 + sn-glycerol 3-phosphate(2-) ⇌ ubiquinol-8 + glycerone phosphate  (intracellular)
   Genes: MetaCyc_GHNA_4916_MONOMER or MetaCyc_GHNA_1089_MONOMER or MetaCyc_GHNA_4914_MONOMER or MetaCyc_GHNA_4915_MONOMER

131. Phosphoenolpyruvate:glycerone phosphotransferase (MNXR1539_i), EC 2.7.1.121
   pyruvate + glycerone phosphate ⇌ glycerone + phosphoenolpyruvate  (intracellular)
   Genes: MetaCyc_GHNA_780_MONOMER or MetaCyc_GHNA_781_MONOMER or MetaCyc_GHNA_782_MONOMER or MetaCyc_GHNA_783_MONOMER
   KEGG R01012

132. MNXR37937_i, EC 4.1.2.-
   glycerone + D-glyceraldehyde 3-phosphate ⇌ beta-D-fructofuranose 6-phosphate(2-)  (intracellular)
   Genes: MetaCyc_GHNA_1542_MONOMER

133. MNXR37936_i, EC 5.1.3.-
   beta-D-fructofuranose 6-phosphate(2-) ⇌ D-allulose-6-phosphate  (intracellular)
   Genes: MetaCyc_GHNA_4225_MONOMER

134. MNXR24157_i, EC 5.3.1.-
   D-allose-6-phosphate ⇌ D-allulose-6-phosphate  (intracellular)

135. MNXR37190_i, EC 1.1.1.17
   H(+) + NADH(2-) + beta-D-fructofuranose 6-phosphate(2-) ⇌ NAD(+) + D-mannitol 1-phosphate  (intracellular)
   Genes: MetaCyc_GHNA_1254_MONOMER

136. MNXR26379_i, EC 1.17.1.4
   2 H(+) + NADH(2-) + urate ⇌ 9H-xanthine + H2O + NAD(+)  (intracellular)
   Genes: MetaCyc_GHNA_3589_MONOMER

137. Dihydrolipoamide:NAD+ oxidoreductase (MNXR55548_i), EC 1.8.1.4
   H(+) + NADH(2-) + lipoamide ⇌ (R)-dihydrolipoamide + NAD(+)  (intracellular)
   Genes: MetaCyc_GHNA_2322_MONOMER
   KEGG R01698

138. MNXR22918_i, EC 1.8.1.4
   H(+) + NADH(2-) + an [apo BCAA dehydrogenase E2 protein] N6-lipoyl-L-lysine ⇌ an [apo BCAA dehydrogenase E2 protein] N6-dihydrolipoyl-L-lysine + NAD(+)  (intracellular)
   Genes: MetaCyc_GHNA_2322_MONOMER

139. MNXR19382_i, EC 2.3.1.168
   isobutyryl-CoA + an [apo BCAA dehydrogenase E2 protein] N6-dihydrolipoyl-L-lysine ⇌ an [apo BCAA dehydrogenase E2 protein] N6-S-[2-methylpropanoyl]dihydrolipoyl-L-lysine + CoA  (intracellular)

140. MNXR61463_i, EC 1.2.4.4
   H(+) + 3-methyl-2-oxobutanoate + an [apo BCAA dehydrogenase E2 protein] N6-lipoyl-L-lysine ⇌ an [apo BCAA dehydrogenase E2 protein] N6-S-[2-methylpropanoyl]dihydrolipoyl-L-lysine + CO(2)  (intracellular)

141. MNXR61480_i, EC 1.2.7.3
   CO(2) + 2 reduced ferredoxin + succinyl-CoA ⇌ CoA + 2 oxidized ferredoxin + 2-oxoglutarate  (intracellular)

142. MNXR62712_i, EC 2.6.1.-
   H(+) + 2-oxoglutarate + an aminated amine donor ⇌ L-glutamate + a deaminated amine donor  (intracellular)

143. MNXR63637_i, EC 2.6.1.-
   H(+) + an aminated amine donor + vanillin ⇌ vanillylamine + a deaminated amine donor  (intracellular)
   Genes: MetaCyc_GHNA_693_MONOMER or MetaCyc_GHNA_704_MONOMER or MetaCyc_GHNA_4117_MONOMER

144. MNXR63924_i, EC 2.4.1.-
   2 H(+) + diphosphate(3-) + AMP + glutamyl-queuosine at position 34 of a tRNAAsp ⇌ ATP + L-glutamate + queuosine at position 34 of a tRNAAsp  (intracellular)
   Genes: MetaCyc_GHNA_2346_MONOMER

145. putrescine aminotransferase (MNXR36811_i), EC 2.6.1.82
   putrescine + 2-oxoglutarate ⇌ 1-pyrroline + H2O + L-glutamate  (intracellular)
   Genes: MetaCyc_GHNA_786_MONOMER
   KEGG R10064

146. R07408 (MNXR8758_i), EC 1.4.3.10, 1.5.99.6, 2.6.1.82
   1-pyrroline + H2O ⇌ 4-ammoniobutanal  (intracellular)
   KEGG R07408

147. MNXR37110_i, EC 6.3.2.17
   ATP + an N10-formyl-tetrahydrofolate + L-glutamate ⇌ ADP + an N10-formyl-tetrahydrofolate + phosphate  (intracellular)
   Genes: MetaCyc_GHNA_4976_MONOMER

148. MNXR22733_i, EC 3.5.4.9
   5,10-methenyl-tetrahydropteroyl-[γ-Glu](n) + H2O ⇌ an N10-formyl-tetrahydrofolate  (intracellular)
   Genes: MetaCyc_GHNA_2681_MONOMER

149. MNXR37935_i, EC 6.3.2.17
   a 5,10-methylene-tetrahydrofolate + ATP + L-glutamate ⇌ a 5,10-methylene-tetrahydrofolate + ADP + phosphate  (intracellular)
   Genes: MetaCyc_GHNA_4976_MONOMER